model_r7 (LabFisUFV/lista-GEM): Fatty acid degradation (mitochondrial)
Organism: an organism or community that the file does not name
60 reactions and 12 genes.
The model file names no subsystems; reactions are grouped by the subsystem or pathway that their identifiers have in BiGG, VMH, KEGG or MetaCyc, so a group may be only a fragment of its pathway.

1. acyl-CoA oxidase (hexacosanoyl-CoA), EC 1.3.3.6
   hexacosanoyl-CoA + FAD ⇌ trans-hexacos-2-enoyl-CoA + FADH2  (mitochondrion)
   Genes: ODQ72738.1 or ODQ74381.1 or ODQ75649.1
   Note: Included by getModelFromHomology

2. 2-enoyl-CoA hydratase (3-hydroxyhexacosanoyl-CoA), EC 4.2.1.119
   trans-hexacos-2-enoyl-CoA + H2O ⇌ (S)-3-hydroxyhexacosanoyl-CoA  (mitochondrion)
   Genes: ODQ69730.1
   Note: Included by getModelFromHomology

3. 3-hydroxyacyl-CoA dehydrogenase (3-oxohexacosanoyl-CoA), EC 1.1.1.35
   (S)-3-hydroxyhexacosanoyl-CoA + NAD ⇌ 3-oxohexacosanoyl-CoA + H+ + NADH  (mitochondrion)
   Genes: ODQ71633.1
   Note: Included by getModelFromHomology

4. acetyl-CoA C-acyltransferase (tetracosanoyl-CoA), EC 2.3.1.16
   3-oxohexacosanoyl-CoA + CoA ⇌ tetracosanoyl-CoA + acetyl-CoA  (mitochondrion)
   Genes: ODQ70042.1 or ODQ73140.1 or ODQ74452.1
   Note: Included by getModelFromHomology

5. acyl-CoA oxidase (tetracosanoyl-CoA), EC 1.3.3.6
   tetracosanoyl-CoA + FAD ⇌ trans-tetracos-2-enoyl-CoA + FADH2  (mitochondrion)
   Genes: ODQ72738.1 or ODQ74381.1 or ODQ75649.1
   Note: Included by getModelFromHomology

6. 2-enoyl-CoA hydratase (3-hydroxytetracosanoyl-CoA), EC 4.2.1.119
   trans-tetracos-2-enoyl-CoA + H2O ⇌ (R)-3-hydroxytetracosanoyl-CoA  (mitochondrion)
   Genes: ODQ69730.1
   Note: Included by getModelFromHomology

7. 3-hydroxyacyl-CoA dehydrogenase (3-oxotetracosanoyl-CoA), EC 1.1.1.35
   (R)-3-hydroxytetracosanoyl-CoA + NAD ⇌ 3-oxotetracosanoyl-CoA + H+ + NADH  (mitochondrion)
   Genes: ODQ71633.1
   Note: Included by getModelFromHomology

8. acetyl-CoA C-acyltransferase (docosanoyl-CoA), EC 2.3.1.16
   3-oxotetracosanoyl-CoA + CoA ⇌ docosanoyl-CoA + acetyl-CoA  (mitochondrion)
   Genes: ODQ70042.1 or ODQ73140.1 or ODQ74452.1
   Note: Included by getModelFromHomology

9. acyl-CoA oxidase (docosanoyl-CoA), EC 1.3.3.6
   docosanoyl-CoA + FAD ⇌ trans-docos-2-enoyl-CoA + FADH2  (mitochondrion)
   Genes: ODQ72738.1 or ODQ74381.1 or ODQ75649.1
   Note: Included by getModelFromHomology

10. 2-enoyl-CoA hydratase (3-hydroxydocosanoyl-CoA), EC 4.2.1.119
   trans-docos-2-enoyl-CoA + H2O ⇌ (R)-3-hydroxydocosanoyl-CoA  (mitochondrion)
   Genes: ODQ69730.1
   Note: Included by getModelFromHomology

11. 3-hydroxyacyl-CoA dehydrogenase (3-oxodocosanoyl-CoA), EC 1.1.1.35
   (R)-3-hydroxydocosanoyl-CoA + NAD ⇌ 3-oxodocosanoyl-CoA + H+ + NADH  (mitochondrion)
   Genes: ODQ71633.1
   Note: Included by getModelFromHomology

12. acetyl-CoA C-acyltransferase (icosanoyl-CoA), EC 2.3.1.16
   3-oxodocosanoyl-CoA + CoA ⇌ icosanoyl-CoA + acetyl-CoA  (mitochondrion)
   Genes: ODQ70042.1 or ODQ73140.1 or ODQ74452.1
   Note: Included by getModelFromHomology

13. acyl-CoA oxidase (icosanoyl-CoA), EC 1.3.3.6
   icosanoyl-CoA + FAD ⇌ trans-icos-2-enoyl-CoA + FADH2  (mitochondrion)
   Genes: ODQ72738.1 or ODQ74381.1 or ODQ75649.1
   Note: Included by getModelFromHomology

14. 2-enoyl-CoA hydratase (3-hydroxyicosanoyl-CoA), EC 4.2.1.119
   trans-icos-2-enoyl-CoA + H2O ⇌ (R)-3-hydroxyicosanoyl-CoA  (mitochondrion)
   Genes: ODQ69730.1
   Note: Included by getModelFromHomology

15. 3-hydroxyacyl-CoA dehydrogenase (3-oxoicosanoyl-CoA), EC 1.1.1.35
   (R)-3-hydroxyicosanoyl-CoA + NAD ⇌ 3-oxoicosanoyl-CoA + H+ + NADH  (mitochondrion)
   Genes: ODQ71633.1
   Note: Included by getModelFromHomology

16. acetyl-CoA C-acyltransferase (stearoyl-CoA), EC 2.3.1.16
   3-oxoicosanoyl-CoA + CoA ⇌ stearoyl-CoA + acetyl-CoA  (mitochondrion)
   Genes: ODQ70042.1 or ODQ73140.1 or ODQ74452.1
   Note: Included by getModelFromHomology

17. acyl-CoA oxidase (stearoyl-CoA), EC 1.3.3.6
   stearoyl-CoA + FAD ⇌ trans-octadec-2-enoyl-CoA + FADH2  (mitochondrion)
   Genes: ODQ72738.1 or ODQ74381.1 or ODQ75649.1
   Note: Included by getModelFromHomology

18. 2-enoyl-CoA hydratase (3-hydroxyoctadecanoyl-CoA), EC 4.2.1.119
   trans-octadec-2-enoyl-CoA + H2O ⇌ 3-hydroxyoctadecanoyl-CoA  (mitochondrion)
   Genes: ODQ69730.1
   Note: Included by getModelFromHomology

19. 3-hydroxyacyl-CoA dehydrogenase (3-oxooctadecanoyl-CoA), EC 1.1.1.35
   3-hydroxyoctadecanoyl-CoA + NAD ⇌ 3-oxooctadecanoyl-CoA + H+ + NADH  (mitochondrion)
   Genes: ODQ71633.1
   Note: Included by getModelFromHomology

20. acetyl-CoA C-acyltransferase (palmitoyl-CoA), EC 2.3.1.16
   3-oxooctadecanoyl-CoA + CoA ⇌ palmitoyl-CoA + acetyl-CoA  (mitochondrion)
   Genes: ODQ70042.1 or ODQ73140.1 or ODQ74452.1
   Note: Included by getModelFromHomology

21. acyl-CoA oxidase (palmitoyl-CoA), EC 1.3.3.6
   palmitoyl-CoA + FAD ⇌ hexadec-2-enoyl-CoA + FADH2  (mitochondrion)
   Genes: ODQ72738.1 or ODQ74381.1 or ODQ75649.1
   Note: Included by getModelFromHomology

22. 2-enoyl-CoA hydratase (3-hydroxyhexadecanoyl-CoA), EC 4.2.1.119
   hexadec-2-enoyl-CoA + H2O ⇌ (S)-3-hydroxypalmitoyl-CoA  (mitochondrion)
   Genes: ODQ69730.1
   Note: Included by getModelFromHomology

23. 3-hydroxyacyl-CoA dehydrogenase (3-oxohexadecanoyl-CoA), EC 1.1.1.35
   (S)-3-hydroxypalmitoyl-CoA + NAD ⇌ 3-oxopalmitoyl-CoA + H+ + NADH  (mitochondrion)
   Genes: ODQ71633.1
   Note: Included by getModelFromHomology

24. acetyl-CoA C-acyltransferase (myristoyl-CoA), EC 2.3.1.16
   3-oxopalmitoyl-CoA + CoA ⇌ myristoyl-CoA + acetyl-CoA  (mitochondrion)
   Genes: ODQ70042.1 or ODQ73140.1 or ODQ74452.1
   Note: Included by getModelFromHomology

25. acyl-CoA oxidase (tetradecanoyl-CoA), EC 1.3.3.6
   myristoyl-CoA + FAD ⇌ trans-tetradec-2-enoyl-CoA + FADH2  (mitochondrion)
   Genes: ODQ72738.1 or ODQ74381.1 or ODQ75649.1
   Note: Included by getModelFromHomology

26. 2-enoyl-CoA hydratase (3-hydroxytetradecanoyl-CoA), EC 4.2.1.119
   trans-tetradec-2-enoyl-CoA + H2O ⇌ (S)-3-hydroxytetradecanoyl-CoA  (mitochondrion)
   Genes: ODQ69730.1
   Note: Included by getModelFromHomology

27. 3-hydroxyacyl-CoA dehydrogenase (3-oxotetradecanoyl-CoA), EC 1.1.1.35
   (S)-3-hydroxytetradecanoyl-CoA + NAD ⇌ 3-oxotetradecanoyl-CoA + H+ + NADH  (mitochondrion)
   Genes: ODQ71633.1
   Note: Included by getModelFromHomology

28. acetyl-CoA C-acyltransferase (lauroyl-CoA), EC 2.3.1.16
   3-oxotetradecanoyl-CoA + CoA ⇌ lauroyl-CoA + acetyl-CoA  (mitochondrion)
   Genes: ODQ70042.1 or ODQ73140.1 or ODQ74452.1
   Note: Included by getModelFromHomology

29. acyl-CoA oxidase (lauroyl-CoA), EC 1.3.3.6
   lauroyl-CoA + FAD ⇌ trans-dodec-2-enoyl-CoA + FADH2  (mitochondrion)
   Genes: ODQ72738.1 or ODQ74381.1 or ODQ75649.1
   Note: Included by getModelFromHomology

30. 2-enoyl-CoA hydratase (3-hydroxydodecanoyl-CoA), EC 4.2.1.119
   trans-dodec-2-enoyl-CoA + H2O ⇌ (R)-3-hydroxylauroyl-CoA  (mitochondrion)
   Genes: ODQ69730.1
   Note: Included by getModelFromHomology

31. 3-hydroxyacyl-CoA dehydrogenase (3-oxododecanoyl-CoA), EC 1.1.1.35
   (R)-3-hydroxylauroyl-CoA + NAD ⇌ 3-oxolauroyl-CoA + H+ + NADH  (mitochondrion)
   Genes: ODQ71633.1
   Note: Included by getModelFromHomology

32. acetyl-CoA C-acyltransferase (decanoyl-CoA), EC 2.3.1.16
   3-oxolauroyl-CoA + CoA ⇌ decanoyl-CoA + acetyl-CoA  (mitochondrion)
   Genes: ODQ70042.1 or ODQ73140.1 or ODQ74452.1
   Note: Included by getModelFromHomology

33. acyl-CoA oxidase (decanoyl-CoA), EC 1.3.3.6
   decanoyl-CoA + FAD ⇌ trans-dec-2-enoyl-CoA + FADH2  (mitochondrion)
   Genes: ODQ72738.1 or ODQ74381.1 or ODQ75649.1
   Note: Included by getModelFromHomology

34. 2-enoyl-CoA hydratase (3-hydroxydecanoyl-CoA), EC 4.2.1.119
   trans-dec-2-enoyl-CoA + H2O ⇌ (R)-3-hydroxydecanoyl-CoA  (mitochondrion)
   Genes: ODQ69730.1
   Note: Included by getModelFromHomology

35. 3-hydroxyacyl-CoA dehydrogenase (3-oxodecanoyl-CoA), EC 1.1.1.35
   (R)-3-hydroxydecanoyl-CoA + NAD ⇌ 3-oxodecanoyl-CoA + H+ + NADH  (mitochondrion)
   Genes: ODQ71633.1
   Note: Included by getModelFromHomology

36. acetyl-CoA C-acyltransferase (octanoyl-CoA), EC 2.3.1.16
   3-oxodecanoyl-CoA + CoA ⇌ octanoyl-CoA + acetyl-CoA  (mitochondrion)
   Genes: ODQ70042.1 or ODQ73140.1 or ODQ74452.1
   Note: Included by getModelFromHomology

37. acyl-CoA oxidase (octanoyl-CoA), EC 1.3.3.6
   octanoyl-CoA + FAD ⇌ trans-oct-2-enoyl-CoA + FADH2  (mitochondrion)
   Genes: ODQ72738.1 or ODQ74381.1 or ODQ75649.1
   Note: Included by getModelFromHomology

38. 2-enoyl-CoA hydratase (3-hydroxyoctanoyl-CoA), EC 4.2.1.119
   trans-oct-2-enoyl-CoA + H2O ⇌ (R)-3-hydroxyoctanoyl-CoA  (mitochondrion)
   Genes: ODQ69730.1
   Note: Included by getModelFromHomology

39. 3-hydroxyacyl-CoA dehydrogenase (3-oxooctanoyl-CoA), EC 1.1.1.35
   (R)-3-hydroxyoctanoyl-CoA + NAD ⇌ 3-oxooctanoyl-CoA + H+ + NADH  (mitochondrion)
   Genes: ODQ71633.1
   Note: Included by getModelFromHomology

40. acetyl-CoA C-acyltransferase (hexanoyl-CoA), EC 2.3.1.16
   3-oxooctanoyl-CoA + CoA ⇌ hexanoyl-CoA + acetyl-CoA  (mitochondrion)
   Genes: ODQ70042.1 or ODQ73140.1 or ODQ74452.1
   Note: Included by getModelFromHomology

41. acyl-CoA oxidase (hexanoyl-CoA), EC 1.3.3.6
   hexanoyl-CoA + FAD ⇌ trans-hex-2-enoyl-CoA + FADH2  (mitochondrion)
   Genes: ODQ72738.1 or ODQ74381.1 or ODQ75649.1
   Note: Included by getModelFromHomology

42. 2-enoyl-CoA hydratase (3-hydroxyhexanoyl-CoA), EC 4.2.1.119
   trans-hex-2-enoyl-CoA + H2O ⇌ (R)-3-hydroxyhexanoyl-CoA  (mitochondrion)
   Genes: ODQ69730.1
   Note: Included by getModelFromHomology

43. 3-hydroxyacyl-CoA dehydrogenase (3-oxohexanoyl-CoA), EC 1.1.1.35
   (R)-3-hydroxyhexanoyl-CoA + NAD ⇌ 3-oxohexanoyl-CoA + H+ + NADH  (mitochondrion)
   Genes: ODQ71633.1
   Note: Included by getModelFromHomology

44. acetyl-CoA C-acyltransferase (butanoyl-CoA), EC 2.3.1.16
   3-oxohexanoyl-CoA + CoA ⇌ butanoyl-CoA + acetyl-CoA  (mitochondrion)
   Genes: ODQ70042.1 or ODQ73140.1 or ODQ74452.1
   Note: Included by getModelFromHomology

45. acyl-CoA oxidase (butanoyl-CoA), EC 1.3.3.6
   butanoyl-CoA + FAD ⇌ trans-but-2-enoyl-CoA + FADH2  (mitochondrion)
   Genes: ODQ72738.1 or ODQ74381.1 or ODQ75649.1
   Note: Included by getModelFromHomology

46. 2-enoyl-CoA hydratase (3-hydroxybutanoyl-CoA), EC 4.2.1.119
   trans-but-2-enoyl-CoA + H2O ⇌ (R)-3-hydroxybutanoyl-CoA  (mitochondrion)
   Genes: ODQ69730.1
   Note: Included by getModelFromHomology

47. 3-hydroxyacyl-CoA dehydrogenase (3-oxobutanoyl-CoA), EC 1.1.1.35
   (R)-3-hydroxybutanoyl-CoA + NAD ⇌ acetoacetyl-CoA + H+ + NADH  (mitochondrion)
   Genes: ODQ71633.1
   Note: Included by getModelFromHomology

48. acetyl-CoA C-acyltransferase (acetyl-CoA), EC 2.3.1.16
   acetoacetyl-CoA + CoA → 2 acetyl-CoA  (mitochondrion)
   Genes: ODQ70042.1 or ODQ73140.1 or ODQ74452.1
   Note: Included by getModelFromHomology

49. cytoplasmatic carnitine acyltransferase (C16:0), EC 2.3.1.7
   (R)-carnitine + palmitoyl-CoA → O-palmitoylcarnitine + CoA  (cytoplasm)
   Genes: ODQ72430.1
   Note: Included by getModelFromHomology

50. fatty acylcarnitine transport (C16:0)
   O-palmitoylcarnitine [cytoplasm] + (R)-carnitine [mitochondrion] ⇌ O-palmitoylcarnitine [mitochondrion] + (R)-carnitine [cytoplasm]
   Genes: ODQ70550.1 or ODQ72723.1 or ODQ76785.1
   Note: Included by getModelFromHomology

51. cytoplasmatic carnitine acyltransferase (C18:0), EC 2.3.1.7
   (R)-carnitine + stearoyl-CoA → O-stearoylcarnitine + CoA  (cytoplasm)
   Genes: ODQ72430.1
   Note: Included by getModelFromHomology

52. fatty acylcarnitine transport (C18:0)
   O-stearoylcarnitine [cytoplasm] + (R)-carnitine [mitochondrion] ⇌ O-stearoylcarnitine [mitochondrion] + (R)-carnitine [cytoplasm]
   Genes: ODQ70550.1 or ODQ72723.1 or ODQ76785.1
   Note: Included by getModelFromHomology

53. cytoplasmatic carnitine acyltransferase (C20:0), EC 2.3.1.7
   (R)-carnitine + icosanoyl-CoA → O-icosanoylcarnitine + CoA  (cytoplasm)
   Genes: ODQ72430.1
   Note: Included by getModelFromHomology

54. fatty acylcarnitine transport (C20:0)
   O-icosanoylcarnitine [cytoplasm] + (R)-carnitine [mitochondrion] ⇌ O-icosanoylcarnitine [mitochondrion] + (R)-carnitine [cytoplasm]
   Genes: ODQ70550.1 or ODQ72723.1 or ODQ76785.1
   Note: Included by getModelFromHomology

55. cytoplasmatic carnitine acyltransferase (C22:0), EC 2.3.1.7
   (R)-carnitine + docosanoyl-CoA → O-docosanoylcarnitine + CoA  (cytoplasm)
   Genes: ODQ72430.1
   Note: Included by getModelFromHomology

56. fatty acylcarnitine transport (C22:0)
   O-docosanoylcarnitine [cytoplasm] + (R)-carnitine [mitochondrion] ⇌ O-docosanoylcarnitine [mitochondrion] + (R)-carnitine [cytoplasm]
   Genes: ODQ70550.1 or ODQ72723.1 or ODQ76785.1
   Note: Included by getModelFromHomology

57. cytoplasmatic carnitine acyltransferase (C24:0), EC 2.3.1.7
   (R)-carnitine + tetracosanoyl-CoA → O-tetracosanoylcarnitine + CoA  (cytoplasm)
   Genes: ODQ72430.1
   Note: Included by getModelFromHomology

58. fatty acylcarnitine transport (C24:0)
   O-tetracosanoylcarnitine [cytoplasm] + (R)-carnitine [mitochondrion] ⇌ O-tetracosanoylcarnitine [mitochondrion] + (R)-carnitine [cytoplasm]
   Genes: ODQ70550.1 or ODQ72723.1 or ODQ76785.1
   Note: Included by getModelFromHomology

59. cytoplasmatic carnitine acyltransferase (C26:0), EC 2.3.1.7
   (R)-carnitine + hexacosanoyl-CoA → O-hexacosanoylcarnitine + CoA  (cytoplasm)
   Genes: ODQ72430.1
   Note: Included by getModelFromHomology

60. fatty acylcarnitine transport (C26:0)
   O-hexacosanoylcarnitine [cytoplasm] + (R)-carnitine [mitochondrion] ⇌ O-hexacosanoylcarnitine [mitochondrion] + (R)-carnitine [cytoplasm]
   Genes: ODQ70550.1 or ODQ72723.1 or ODQ76785.1
   Note: Included by getModelFromHomology